Phosphonate and phosphinate metabolism in Chloroflexus aggregans (strain MD-66 / DSM 9485)
Subsystem of Path2Models BMID000000141602, a genome-scale metabolic model of Chloroflexus aggregans (strain MD-66 / DSM 9485). It holds 5 reactions and 8 genes.
The model assigns no subsystems; reactions are grouped by the KEGG pathway of their KEGG reaction, so a group may be only a fragment of its pathway. Arrows are two-way because the pipeline did not curate directions.

reaction | equation | compartment | EC | gene rule | PMID
MNXR18463_i: acetyl-CoA:demethylphosphinothricin N-acetyltransferase | H(+) + CoA + N-acetyl demethylphosphinothricin <=> acetyl-CoA(4-) + demethyl-phosphinothricin | intracellular | 2.3.1.- | Cagg_3518 | -
MNXR61426_i: RXN0-6732.c | H(+) + methylphosphonate + ATP <=> alpha-D-ribose 1-methylphosphonate 5-triphosphate + adenine | intracellular | 2.7.8.37 | Cagg_3507 or Cagg_3510 or Cagg_3511 or Cagg_3513 | -
MNXR61427_i: RXN0-6733.c | 2 H(+) + diphosphate(3-) + alpha-D-ribose 1-methylphosphonate 5-phosphate <=> alpha-D-ribose 1-methylphosphonate 5-triphosphate + H2O | intracellular | 3.6.1.63 | Cagg_3506 | -
R10204_i: alpha-D-Ribose 1-methylphosphonate 5-phosphate <=> alpha-D-Ribose-1,2-cyclic-phosphate-5-phosphate + Methane | alpha-D-ribose 1-methylphosphonate 5-phosphate <=> kegg_C20440 + methane | intracellular | 4.7.1.1 | Cagg_3509 | -
R10205_i: alpha-D-Ribose-1,2-cyclic-phosphate-5-phosphate + H2O <=> D-Ribose 1,5-bisphosphate | kegg_C20440 + H2O <=> alpha-D-ribose 1,5-bisphosphate | intracellular | 3.1.4.55 | Cagg_2010 | -